Pyrimidine synthesis in Megamonas hypermegale ART12/1
Subsystem of AGORA 1.03 Megamonas hypermegale ART12/1, a genome-scale metabolic model of Megamonas hypermegale ART12/1. It holds 15 reactions and 22 genes.

reaction | equation | compartment | EC | gene rule | PMID
CBPS: Carbamoyl-Phosphate Synthase (Glutamine-Hydrolysing) | 2 ATP + L-glutamine + Water + Bicarbonate -> 2 ADP + Carbamoyl phosphate + L-glutamate(1-) + 2 proton + hydrogenphosphate | cytosol | 6.3.5.5 | 657316.3.peg.495 and 657316.3.peg.496 and 657316.3.peg.497 | -
ASPCT: aspartate carbamoyltransferase | L-aspartate(1-) + Carbamoyl phosphate -> N-Carbamoyl-L-aspartate + proton + hydrogenphosphate | cytosol | 2.1.3.2 | 657316.3.peg.499 | -
DHORTS: Dihydroorotase | (S)-dihydroorotate + Water <-> N-Carbamoyl-L-aspartate + proton | cytosol | 3.5.2.3 | 657316.3.peg.1405 or 657316.3.peg.498 | -
CTPS2: CTP Synthase (Glutamine) | ATP + L-glutamine + Water + UTP -> ADP + CTP + L-glutamate(1-) + 2 proton + hydrogenphosphate | cytosol | 6.3.4.2 | 657316.3.peg.1707 | -
DHORD2: dihydoorotic acid dehydrogenase (quinone8) | (S)-dihydroorotate + Ubiquinone-8 -> Orotate + Ubiquinol-8 | cytosol | - | 657316.3.peg.1401 and 657316.3.peg.1402 and 657316.3.peg.1403 | -
OROTPT: Orotidine-5-phosphate pyrophosphate phosphoribosyltransferase | Orotate + 5-Phospho-alpha-D-ribose 1-diphosphate -> Orotidine 5-phosphate + Diphosphate | cytosol | - | 657316.3.peg.492 | -
OMPDC: Orotidine-5-Phosphate Decarboxylase | proton + Orotidine 5-phosphate -> carbon dioxide + UMP | cytosol | 4.1.1.23 | 657316.3.peg.493 and 657316.3.peg.494 | -
DHORD5: dihydroorotic acid (menaquinone-8) | (S)-dihydroorotate + Menaquinone 8 -> Menaquinol 8 + Orotate | cytosol | - | 657316.3.peg.1401 and 657316.3.peg.1402 and 657316.3.peg.1403 | -
DHORDfum: Fumarate dependent DHORD | (S)-dihydroorotate + Fumarate -> Orotate + Succinate | cytosol | 1.3.98.1 | - | -
DHORDi: (S)-Dihydroorotateoxygen oxidoreductase | (S)-dihydroorotate + O2 -> Hydrogen peroxide + Orotate | cytosol | 1.3.99.11 | 657316.3.peg.1401 and 657316.3.peg.1402 and 657316.3.peg.1403 | -
URIK1: Uridine Kinase (ATP:Uridine) | ATP + Uridine -> ADP + proton + UMP | cytosol | 2.7.1.213, 2.7.1.48 | 657316.3.peg.800 and 657316.3.peg.801 | -
URIK2: uridine kinase (GTP:Uridine) | GTP + Uridine -> GDP + proton + UMP | cytosol | 2.7.1.48 | 657316.3.peg.800 and 657316.3.peg.801 | -
URIK3: Urik3 | ITP(3-) + Uridine -> proton + IDP(3-) + UMP | cytosol | 2.7.1.48 | 657316.3.peg.800 and 657316.3.peg.801 | -
URIK9: uridine kinase (dTTP:Uridine) | dTTP + Uridine -> dTDP + proton + UMP | cytosol | - | - | -
YUMPS: yUMP synthetase | alpha-D-Ribose 5-phosphate + uracil <-> Water + Pseudouridine 5-phosphate | cytosol | - | 657316.3.peg.1903 and 657316.3.peg.2221 and 657316.3.peg.293 and 657316.3.peg.956 and 657316.3.peg.957 and 657316.3.peg.958 and 657316.3.peg.959 | -